1282.4634 (emmamglass/PATHGENN): Glycine, serine and threonine metabolism
Organism: Staphylococcus epidermidis
26 reactions and 31 genes.
The model file names no subsystems; reactions are grouped by the subsystem or pathway that their identifiers have in BiGG, VMH, KEGG or MetaCyc, so a group may be only a fragment of its pathway.
The model names genes by KEGG entries, such as bic:LMTR13_25715. These are probably homologs, not this organism's own genes.

- Ectoine + H2O ⇌ (2S)-2-acetamido-4-aminobutanoate in the cytosol. R09800 (EC 3.5.4.44), encoded by bic:LMTR13_25715 or panc:E2636_15860 or bfd:NCTC4823_03387.
- L-Serine → NH3 + Pyruvate in the cytosol. L-Serine Ammonia-Lyase (EC 4.2.1.13, 4.3.1.17, 4.3.1.19), encoded by ser:SERP2094 or ser:SERP2095 or sep:SE1662.
- Pyruvate + L-Serine ⇌ L-Alanine + Hydroxypyruvate in the cytosol. Serine--Pyruvate Aminotransferase (EC 2.6.1.51), encoded by fil:BN1229_v1_2115.
- Glycerate + NAD ⇌ Hydroxypyruvate + NADH + H+ in the cytosol. D-Glycerate Dehydrogenase (EC 1.1.1.26, 1.1.1.29, 1.1.1.81), encoded by sep:SE0622 or baci:B1NLA3E_11100 or sep:SE1879.
- Glyoxalate + L-Serine ⇌ Glycine + Hydroxypyruvate in the cytosol. Serine--Glyoxylate Aminotransferase (EC 2.6.1.45), encoded by fil:BN1229_v1_2115.
- Tetrahydrofolate + L-Serine ⇌ 5-10-Methylenetetrahydrofolate + H2O + Glycine in the cytosol. 5,10-Methylenetetrahydrofolate:glycine hydroxymethyltransferase (EC 2.1.2.1), encoded by ser:SERP1719.
- L-Glutamate + Glyoxalate ⇌ 2-Oxoglutarate + Glycine in the cytosol. Glycine Transaminase (EC 2.6.1.4, 2.6.1.44), encoded by fil:BN1229_v1_2115.
- Glycine + H+ + Lipoylprotein ⇌ S-Aminomethyldihydrolipoylprotein + CO2 in the cytosol. Glycine-Cleavage Complex (Lipoylprotein), Mitochondrial (EC 1.4.4.2), encoded by sep:SE1220 or ser:SERP1101.
- Tetrahydrofolate + S-Aminomethyldihydrolipoylprotein ⇌ NH3 + 5-10-Methylenetetrahydrofolate + Dihydrolipolprotein in the cytosol. S-Aminomethyldihydrolipoylprotein:(6S)-Tetrahydrofolate Aminomethyltransferase (Ammonia-Forming) (EC 2.1.2.10), encoded by ser:SERP1102.
- Dihydrolipolprotein + NAD ⇌ Lipoylprotein + NADH + H+ in the cytosol. dihydrolipoylprotein:NAD+ oxidoreductase (EC 1.8.1.4), encoded by ser:SERP0683 or sep:SE1199 or sep:SE0253.
- L-Allothreonine ⇌ Glycine + Acetaldehyde in the cytosol. Rxn0-5234.M.Chlamyexp.L-Allo-Threonine (EC 4.1.2.48, 4.1.2.49, 4.1.2.5), encoded by ser:SERP0883.
- L-Threonine ⇌ Glycine + Acetaldehyde in the cytosol. Threonine Aldolase (EC 4.1.2.5), encoded by ser:SERP0883.
- NADP + Glycerate ⇌ NADPH + H+ + Hydroxypyruvate in the cytosol. D-Glycerate Dehydrogenase (EC 1.1.1.79, 1.1.1.81), encoded by baci:B1NLA3E_11100.
- Cystathionine + H2O → NH3 + L-Cysteine + 2-Oxobutyrate in the cytosol. Cystathionine gamma-lyase (EC 4.4.1.1), encoded by ser:SERP0095.
- ATP + L-Aspartate ⇌ 4-Phospho-L-aspartate + ADP in the cytosol. Aspartate Kinase (EC 2.7.2.4), encoded by sepp:SEB_01099 or sep:SE1008.
- NADPH + H+ + 4-Phospho-L-aspartate ⇌ L-Aspartate4-semialdehyde + NADP + Phosphate in the cytosol. Aspartate-Semialdehyde Dehydrogenase (EC 1.2.1.11), encoded by kci:CKCE_0405 or sepp:SEB_01100.
- NAD + L-Homoserine ⇌ NADH + H+ + L-Aspartate4-semialdehyde in the cytosol. Homoserine Dehydrogenase (EC 1.1.1.3), encoded by sep:SE1009.
- NADP + L-Homoserine ⇌ NADPH + H+ + L-Aspartate4-semialdehyde in the cytosol. Homoserine Dehydrogenase (EC 1.1.1.3), encoded by sep:SE1009.
- Betaine aldehyde + H2O + NAD ⇌ BET + NADH + 2 H+ in the cytosol. Betaine-Aldehyde Dehydrogenase (EC 1.2.1.8), encoded by ser:SERP2177.
- H2O + NADP + Betaine aldehyde ⇌ NADPH + 2 H+ + BET in the cytosol. P-Cumic Alcohol:Nadp+ Oxidoreductase (EC 1.2.1.8), encoded by ser:SERP2177.
- ATP + L-Homoserine → ADP + H+ + O-Phospho-L-homoserine in the cytosol. ATP:L-homoserine O-phosphotransferase (EC 2.7.1.39), encoded by ser:SERP0899.
- O-Phospho-L-homoserine + H2O → L-Threonine + Phosphate in the cytosol. O-Phospho-L-homoserine phospho-lyase (adding water) (EC 4.2.3.1, 4.2.99.2), encoded by ser:SERP0898.
- NAD + L-Threonine ⇌ L-2-Amino-acetoacetate + NADH + H+ in the cytosol. L-Threonine:NAD+ oxidoreductase (EC 1.1.1.103), encoded by fek:C1H87_02770.
- L-Threonine → NH3 + 2-Oxobutyrate in the cytosol. L-serine dehydratase (EC 4.3.1.19), encoded by sep:SE1662.
- NAD + 3-Phosphoglycerate ⇌ 3-Phosphonooxypyruvate + NADH + H+ in the cytosol. Phosphoglycerate Dehydrogenase (EC 1.1.1.95), encoded by ser:SERP1288.
- L-Serine + Indoleglycerol phosphate ⇌ H2O + L-Tryptophan + Glyceraldehyde3-phosphate in the cytosol. Tryptophan Synthase (EC 4.2.1.20), encoded by ser:SERP0942 or ser:SERP0943.

Genes: bic:LMTR13_25715, panc:E2636_15860, bfd:NCTC4823_03387, ser:SERP2094, ser:SERP2095, sep:SE1662, ser:SERP1719, ser:SERP0683, sep:SE1199, sep:SE0253, ser:SERP0095, sep:SE0622, baci:B1NLA3E_11100, sep:SE1879, sepp:SEB_01099, sep:SE1008, fil:BN1229_v1_2115, sep:SE1220, ser:SERP1101, ser:SERP2177, ser:SERP0898, kci:CKCE_0405, sepp:SEB_01100, ser:SERP0899, ser:SERP0883, ser:SERP1102, ser:SERP1288, ser:SERP0942, ser:SERP0943, fek:C1H87_02770, sep:SE1009